EMBL GEMs Anaerostipes hadrus BPB5: Glycine and Serine Metabolism
Organism: Anaerostipes hadrus BPB5
10 reactions and 14 genes.
The model file names no subsystems; reactions are grouped by the subsystem or pathway that their identifiers have in BiGG, VMH, KEGG or MetaCyc, so a group may be only a fragment of its pathway.

1. Alanine glyoxylate aminotransferase  irreversible, EC 2.6.1.44
   L-Alanine + Glyoxylate ⇌ Glycine + Pyruvate  (cytosol)
   Genes: WP_077326351.1

2. Glycine hydroxymethyltransferase, reversible, EC 2.1.2.1
   L-Serine + 5,6,7,8-Tetrahydrofolate ⇌ Glycine + H2O + 5,10-Methylenetetrahydrofolate  (cytosol)
   Genes: glyA [WP_008391053_1]

3. D-serine dehydrogenase
   NADP+ + D-Serine ⇌ 2-Aminomalonate semialdehyde + H+ + NADPH  (cytosol)
   Genes: WP_077325243.1

4. L-serine dehydrogenase, EC 1.1.1.276
   NADP+ + L-Serine ⇌ 2-Aminomalonate semialdehyde + H+ + NADPH  (cytosol)
   Genes: WP_077325243.1

5. Glycerate kinase, EC 2.7.1.31
   ATP + (R)-Glycerate → D-Glycerate 2-phosphate + ADP + H+  (cytosol)
   Genes: WP_077325983.1

6. Phosphoglycerate dehydrogenase, EC 1.1.1.95
   3-Phospho-D-glycerate + NAD+ → 3-Phosphohydroxypyruvate + H+ + NADH  (cytosol)
   Genes: WP_008391460.1 or WP_077326010.1 or WP_077326497.1

7. Phosphoserine transaminase, EC 2.6.1.52
   3-Phosphohydroxypyruvate + L-Glutamate → 2-Oxoglutarate + O-Phospho-L-serine  (cytosol)
   Genes: serC [WP_008391464_1]

8. Phosphoserine phosphatase (L-serine), EC 3.1.3.3
   H2O + O-Phospho-L-serine → Phosphate + L-Serine  (cytosol)
   Genes: RBI15_RS05970 [WP_015530898_1]

9. L-serine deaminase, EC 4.3.1.19
   L-Serine → Ammonium + Pyruvate  (cytosol)
   Genes: ilvA [WP_009265131_1] or (WP_008392206.1 and WP_077326532.1) or (WP_055232318.1 and WP_077326532.1)

10. L-threonine dehydrogenase, EC 1.1.1.103
   NAD+ + L-Threonine → L-2-Amino-3-oxobutanoate + H+ + NADH  (cytosol)
   Genes: WP_055258937.1

Genes: WP_077326351.1, WP_077325243.1, glyA, WP_077325983.1, WP_008391460.1, WP_077326010.1, WP_077326497.1, serC, RBI15_RS05970, ilvA, WP_008392206.1, WP_077326532.1, WP_055232318.1, WP_055258937.1